Carbapenem biosynthesis - Cupriavidus sp. Agwp_2
KEGG pathway cupa00332
Organism: Cupriavidus sp. Agwp_2 (Prokaryotes > Bacteria > Betaproteobacteria > Cupriavidus)
Genes are placed on KEGG's reference pathway by orthology. The organism may not use every step.
Class: Metabolism > Biosynthesis of other secondary metabolites

Carbapenems are broad-spectrum beta-lactam antibiotics, which are often considered as the antibiotics of last resort. A naturally occurring carbapenem, thienamycin, was first discovered in Streptomyces cattleya. This diagram shows how a simple carbapenem, carbapenem-3-carboxylate, is synthesized from malonyl-CoA and pyrroline-5-carboxylate. For structurally complex carbapenems, such as thienamycin, olivanic acid, epi-thienamycin and carbapenems of the OA-6129 group, uncertainty remains about the mechanism and timing for the inversion of the C-5 carbapenam bridgehead, the desaturation of the C-2/C-3 bond and the attachment of the C-2 and C-6 side chains.

## Reactions
L-Glutamate => L-Glutamyl 5-phosphate. ATP + L-Glutamate <=> ADP + L-Glutamyl 5-phosphate (R00239, EC 2.7.2.11). Catalysed by glutamate 5-kinase: proB (LPA45_15160).
L-Glutamyl 5-phosphate => L-Glutamate 5-semialdehyde. L-Glutamate 5-semialdehyde + Orthophosphate + NADP+ <=> L-Glutamyl 5-phosphate + NADPH + H+ (R03313, EC 1.2.1.41). Catalysed by glutamate-5-semialdehyde dehydrogenase: LPA45_14560.
